EMBL GEMs Megasphaera paucivorans DSM 16981: 4 hydroxyphenylacetate catabolism
Organism: Megasphaera paucivorans DSM 16981
5 reactions and 2 genes.
The model file names no subsystems; reactions are grouped by the subsystem or pathway that their identifiers have in BiGG, VMH, KEGG or MetaCyc, so a group may be only a fragment of its pathway.

1. 4 hydroxyphenylacetate 3 monooxygenase nadh, EC 1.14.14.9
   H+ + NADH + O2 + 4-Hydroxyphenylacetate => H2O + NAD+ + 3-4-Dihydroxyphenylacetate  (cytosol)
   Genes: WP_091647933.1

2. 3 4 dihydroxyphenylacetate 2 3 dioxygenase, EC 1.13.11.15
   O2 + 3-4-Dihydroxyphenylacetate => H+ + 2-Hydroxy-5-carboxymethylmuconate-Semialdehyde  (cytosol)

3. 4 carboxy 2 hydroxymuconate 6 semialdehyde dehydrogenase, EC 1.2.1.60
   H2O + NAD+ + 2-Hydroxy-5-carboxymethylmuconate-Semialdehyde => 2 H+ + NADH + 5-Carboxymethyl-2-hydroxymuconate  (cytosol)

4. 5 carboxymethyl 2 hydroxymuconate delta isomerase, EC 5.3.3.10
   5-Carboxymethyl-2-hydroxymuconate => 5-Carboxy-2-oxohept-3-enedioate  (cytosol)

5. 5 carboxy 2 oxohept 3 enedioate decarboxylation
   H+ + 5-Carboxy-2-oxohept-3-enedioate => CO2 + 2-Hydroxyhepta-2-4-dienedioate  (cytosol)
   Genes: WP_091649307.1